Path2Models BMID000000141071: Benzoate degradation
Organism: Corynebacterium efficiens (strain DSM 44549 / YS-314 / AJ 12310 / JCM 11189 / NBRC 100395)
21 reactions and 45 genes.
The model assigns no subsystems; reactions are grouped by the KEGG pathway of their KEGG reaction, so a group may be only a fragment of its pathway. Arrows are two-way because the pipeline did not curate directions.

1. Acetyl-CoA:acetyl-CoA C-acetyltransferase, EC 2.3.1.16, 2.3.1.9
   CoA + acetoacetyl-CoA(4-) <-> 2 acetyl-CoA(4-)  (intracellular)
   Genes: CE0731 or CE2295

2. Succinyl-CoA:acetyl-CoA C-acyltransferase, EC 2.3.1.-, 2.3.1.16, 2.3.1.174
   CoA + 3-oxoadipyl-CoA(5-) <-> acetyl-CoA(4-) + succinyl-CoA(5-)  (intracellular)
   Genes: CE0325 or CE0673 or CE1270

3. acetaldehyde:NAD+ oxidoreductase (CoA-acetylating), EC 1.2.1.10
   H(+) + NADH(2-) + acetyl-CoA(4-) <-> CoA + acetaldehyde + NAD(+)  (intracellular)
   Genes: MetaCyc_GJW8_82_MONOMER or MetaCyc_GJW8_568_MONOMER or MetaCyc_GJW8_690_MONOMER or MetaCyc_GJW8_2680_MONOMER

4. R05582, EC 1.1.1.-
   H(+) + NADH(2-) + 2-ketocyclohexane-1-carboxyl-CoA <-> 2-hydroxy-cyclohexane-1-carboxyl-CoA + NAD(+)  (intracellular)
   Genes: CE2778

5. (1R,6S)-1,6-dihydroxycyclohexa-2,4-diene-1-carboxylate:NAD+ oxidoreductase (decarboxylating), EC 1.3.1.25
   NADH(2-) + CO(2) + catechol <-> (1R,6S)-1,6-dihydroxycyclohexa-2,4-diene-1-carboxylate + NAD(+)  (intracellular)
   Genes: CE2308 or MetaCyc_GJW8_2347_MONOMER

6. R05621, EC 1.14.12.10
   H(+) + NADH(2-) + benzoate + dioxygen <-> (1R,6S)-1,6-dihydroxycyclohexa-2,4-diene-1-carboxylate + NAD(+)  (intracellular)
   Genes: CE2305 or CE2306 or CE2307

7. R05622, EC 1.14.12.10
   H(+) + benzoate + dioxygen + NADPH <-> (1R,6S)-1,6-dihydroxycyclohexa-2,4-diene-1-carboxylate + NADP(+)  (intracellular)
   Genes: CE2305 or CE2306 or CE2307

8. 4-hydroxybenzoate,NADPH:oxygen oxidoreductase (3-hydroxylating), EC 1.14.13.2, 1.14.13.33
   H2O + 3,4-dihydroxybenzoate + NADP(+) <-> H(+) + 4-hydroxybenzoate + dioxygen + NADPH  (intracellular)
   Genes: CE1133 or MetaCyc_GJW8_1152_MONOMER

9. 4-hydroxybenzoate,NADH:oxygen oxidoreductase (3-hydroxylating), EC 1.14.13.33
   H2O + 3,4-dihydroxybenzoate + NAD(+) <-> H(+) + NADH(2-) + 4-hydroxybenzoate + dioxygen  (intracellular)
   Genes: CE1133

10. Protocatechuate:oxygen 3,4-oxidoreductase (decyclizing), EC 1.13.11.3
   2 H(+) + 3-carboxy-cis,cis-muconate(3-) <-> 3,4-dihydroxybenzoate + dioxygen  (intracellular)
   Genes: CE2300 or CE2301 or MetaCyc_GJW8_2339_MONOMER or MetaCyc_GJW8_2340_MONOMER

11. Catechol:oxygen 1,2-oxidoreductase(decyclizing), EC 1.13.11.1
   2 H(+) + cis,cis-muconate <-> catechol + dioxygen  (intracellular)
   Genes: CE2304 or MetaCyc_GJW8_2343_MONOMER

12. (S)-3-Hydroxybutanoyl-CoA:NADP+ oxidoreductase, EC 1.1.1.157, 1.1.1.35
   H(+) + acetoacetyl-CoA(4-) + NADPH <-> (S)-3-hydroxybutanoyl-CoA(4-) + NADP(+)  (intracellular)
   Genes: CE0323 or CE0675 or CE2775 or CE0722

13. (S)-3-Hydroxybutanoyl-CoA hydro-lyase, EC 4.2.1.-, 4.2.1.116, 4.2.1.17, 4.2.1.55
   H2O + crotonoyl-CoA(4-) <-> (S)-3-hydroxybutanoyl-CoA(4-)  (intracellular)
   Genes: CE0322 or MetaCyc_GJW8_333_MONOMER or MetaCyc_GJW8_2832_MONOMER or MetaCyc_GJW8_685_MONOMER

14. 3-oxoadipate:NADP+ oxidoreductase, EC 1.3.1.32
   H(+) + maleylacetate + NADPH <-> NADP(+) + 3-oxoadipate  (intracellular)
   Genes: MetaCyc_GJW8_2950_MONOMER

15. 4-carboxymethylbut-3-en-4-olide enol-lactonohydrolase, EC 3.1.1.24
   H2O + 5-oxo-4,5-dihydro-2-furylacetate <-> H(+) + 3-oxoadipate  (intracellular)
   Genes: CE2296 or MetaCyc_GJW8_2335_MONOMER

16. 2-Carboxy-2,5-dihydro-5-oxofuran-2-acetate lyase (decyclizing), EC 5.5.1.2
   H(+) + 3-carboxy-cis,cis-muconate(3-) <-> 2-(carboxylatomethyl)-5-oxo-2,5-dihydro-2-furoate(2-)  (intracellular)
   Genes: CE2299 or MetaCyc_GJW8_2338_MONOMER

17. 4-Carboxymuconolactone carboxy-lyase, EC 4.1.1.44
   H(+) + 2-(carboxylatomethyl)-5-oxo-2,5-dihydro-2-furoate(2-) <-> CO(2) + 5-oxo-4,5-dihydro-2-furylacetate  (intracellular)
   Genes: CE2298 or MetaCyc_GJW8_2335_MONOMER or MetaCyc_GJW8_2337_MONOMER

18. 5-oxo-2,5-dihydrofuran-2-acetate delta3-delat2-isomerase, EC 5.3.3.4
   5-oxo-2,5-dihydro-2-furylacetate <-> 5-oxo-4,5-dihydro-2-furylacetate  (intracellular)
   Genes: CE2302 or MetaCyc_GJW8_2341_MONOMER

19. Glutaconyl-1-CoA carboxy-lyase, EC 1.3.8.6, 4.1.1.70
   H(+) + trans-glutaconyl-CoA <-> CO(2) + crotonoyl-CoA(4-)  (intracellular)
   Genes: MetaCyc_GJW8_736_MONOMER or MetaCyc_GJW8_742_MONOMER

20. R05619, EC 1.3.-.-
   AH2 + cyclohex-1-ene-1-carboxyl-CoA <-> cyclohexane-1-carboxyl-CoA + an oxidized electron acceptor  (intracellular)
   Genes: CE2779

21. 2,5-Dihydro-5-oxofuran-2-acetate lyase (decyclizing), EC 5.5.1.1
   H(+) + cis,cis-muconate <-> 5-oxo-2,5-dihydro-2-furylacetate  (intracellular)
   Genes: CE2303 or MetaCyc_GJW8_2342_MONOMER

Genes: CE0731, CE2295, CE1133, MetaCyc_GJW8_1152_MONOMER, CE2300, CE2301, MetaCyc_GJW8_2339_MONOMER, MetaCyc_GJW8_2340_MONOMER, CE2299, MetaCyc_GJW8_2338_MONOMER, CE2298, MetaCyc_GJW8_2335_MONOMER, MetaCyc_GJW8_2337_MONOMER, CE2778, CE2779, CE0323, CE0675, CE2775, CE0722, CE2308, MetaCyc_GJW8_2347_MONOMER, CE0325, CE0673, CE1270, CE2296, CE2302, MetaCyc_GJW8_2341_MONOMER, CE2303, MetaCyc_GJW8_2342_MONOMER, CE2304, MetaCyc_GJW8_2343_MONOMER, CE2305, CE2306, CE2307, CE0322, MetaCyc_GJW8_333_MONOMER, MetaCyc_GJW8_2832_MONOMER, MetaCyc_GJW8_685_MONOMER, MetaCyc_GJW8_82_MONOMER, MetaCyc_GJW8_568_MONOMER, MetaCyc_GJW8_690_MONOMER, MetaCyc_GJW8_2680_MONOMER, MetaCyc_GJW8_736_MONOMER, MetaCyc_GJW8_742_MONOMER, MetaCyc_GJW8_2950_MONOMER